Path2Models BMID000000142643: Purine metabolism
Organism: Nostoc sp. (strain ATCC 29411 / PCC 7524)
71 reactions and 62 genes.
The model assigns no subsystems; reactions are grouped by the KEGG pathway of their KEGG reaction, so a group may be only a fragment of its pathway. Arrows are two-way because the pipeline did not curate directions.

1. ATP:pyruvate 2-O-phosphotransferase (MNXR4545_i), EC 2.7.1.40
   pyruvate + ATP <=> H(+) + ADP + phosphoenolpyruvate  (intracellular)
   Genes: Nos7524_1855 or Nos7524_2525 or Nos7524_5250 or Nos7524_3354 or Nos7524_1853 or Nos7524_1876 or Nos7524_2117 or Nos7524_3359

2. GTP:pyruvate 2-O-phosphotransferase (MNXR59149_i), EC 2.7.1.40
   H(+) + pyruvate + GTP <=> H(+) + GDP(2-) + phosphoenolpyruvate  (intracellular)
   Genes: Nos7524_1855 or Nos7524_2525 or Nos7524_5250 or Nos7524_3354

3. IMP:L-aspartate ligase (GDP-forming) (MNXR54990_i), EC 6.3.4.4
   H(+) + IMP(2-) + L-aspartate(1-) + GTP <=> 2 H(+) + GDP(2-) + N(6)-(1,2-dicarboxylatoethyl)-AMP(4-) + phosphate  (intracellular)
   Genes: Nos7524_0039

4. N6-(1,2-dicarboxyethyl)AMP AMP-lyase (fumarate-forming) (MNXR514_i), EC 4.3.2.2
   AMP + fumarate(2-) <=> N(6)-(1,2-dicarboxylatoethyl)-AMP(4-)  (intracellular)
   Genes: Nos7524_2380

5. ATP:GMP phosphotransferase (MNXR55568_i), EC 2.7.4.8
   H(+) + GMP(3-) + ATP <=> GDP(2-) + ADP  (intracellular)
   Genes: Nos7524_1394

6. polyribonucleotide:phosphate guanylyltransferase (MNXR59154_i), EC 2.7.7.8
   A 3'-phosphopolynucleotide + phosphate <=> GDP(2-) + A 3'-phosphopolynucleotide  (intracellular)
   Genes: Nos7524_3512

7. polyribonucleotide:phosphate adenylyltransferase (MNXR59152_i), EC 2.7.7.8
   A 3'-phosphopolynucleotide + phosphate <=> A 3'-phosphopolynucleotide + ADP  (intracellular)
   Genes: Nos7524_3512

8. ATP:polynucleotide adenylyltransferase (MNXR59150_i), EC 2.7.7.19, 2.7.7.48, 2.7.7.6
   ATP + A 3'-phosphopolynucleotide <=> diphosphate(3-) + A 3'-phosphopolynucleotide  (intracellular)
   Genes: Nos7524_2835 or Nos7524_2837 or Nos7524_2838 or Nos7524_4193 or Nos7524_4951

9. GTP:RNA guanylyltransferase (DNA-directed) (MNXR59156_i), EC 2.7.7.48, 2.7.7.6
   A 3'-phosphopolynucleotide + GTP <=> diphosphate(3-) + A 3'-phosphopolynucleotide  (intracellular)
   Genes: Nos7524_2835 or Nos7524_2837 or Nos7524_2838 or Nos7524_4193 or Nos7524_4951

10. 5-phosphoribosylamine:diphosphate phospho-alpha-D-ribosyltransferase (glutamate-amidating) (MNXR55597_i), EC 2.4.2.14
   H2O + L-glutamine zwitterion + 5-phosphoribosyl diphosphate <=> diphosphate(3-) + 5-phosphonato-D-ribosylaminium(1-) + L-glutamate  (intracellular)
   Genes: Nos7524_2916

11. Xanthosine-5'-phosphate:L-glutamine amido-ligase (AMP-forming) (MNXR32727_i), EC 6.3.4.1, 6.3.5.2
   H2O + 5'-xanthylate(2-) + ATP + L-glutamine zwitterion <=> 2 H(+) + diphosphate(3-) + GMP(3-) + AMP + L-glutamate  (intracellular)
   Genes: Nos7524_1492

12. 5'-Phosphoribosylformylglycinamide:L-glutamine amido-ligase (ADP-forming) (MNXR55855_i), EC 6.3.5.3
   H2O + ATP + L-glutamine zwitterion + N(2)-formyl-N(1)-(5-phospho-D-ribosyl)glycinamide(2-) <=> H(+) + 2-(Formamido)-N1-(5-prime-phosphoribosyl)acetamidine + ADP + L-glutamate + phosphate  (intracellular)
   Genes: Nos7524_0050 or Nos7524_0051 or Nos7524_2915

13. 2-(Formamido)-N1-(5-phosphoribosyl)acetamidine cyclo-ligase (ADP-forming) (MNXR55853_i), EC 6.3.3.1
   H(+) + ATP + 2-(Formamido)-N1-(5-prime-phosphoribosyl)acetamidine <=> H(+) + 5-amino-1-(5-phosphonato-D-ribosyl)imidazol-3-ium + ADP + phosphate  (intracellular)
   Genes: Nos7524_1025

14. 5-amino-1-(5-phospho-D-ribosyl)imidazole:carbon-dioxide ligase (ADP-forming) (MNXR590_i), EC 6.3.4.18
   2 H(+) + 5-carboxylatoamino-1-(5-O-phosphonato-D-ribosyl)imidazole(3-) + ADP + phosphate <=> ATP + 5-amino-1-(5-phosphonato-D-ribosyl)imidazol-3-ium + bicarbonate  (intracellular)
   Genes: Nos7524_2273

15. Xanthosine-5'-phosphate:ammonia ligase (AMP-forming) (MNXR2788_i), EC 6.3.4.1, 6.3.5.2
   2 H(+) + diphosphate(3-) + GMP(3-) + AMP <=> NH4(+) + 5'-xanthylate(2-) + ATP  (intracellular)
   Genes: Nos7524_1492

16. Deoxyadenosine aminohydrolase (MNXR1403_i), EC 3.5.4.17, 3.5.4.4
   H(+) + H2O + 2'-deoxyadenosine <=> NH4(+) + 2'-deoxyinosine  (intracellular)
   Genes: Nos7524_0037

17. Adenosine aminohydrolase (MNXR466_i), EC 3.5.4.4
   H(+) + H2O + adenosine <=> NH4(+) + inosine  (intracellular)
   Genes: Nos7524_0037

18. Inosine 5'-monophosphate phosphohydrolase (MNXR3873_i), EC 3.1.3.1, 3.1.3.31, 3.1.3.5
   inosine + phosphate <=> IMP(2-) + H2O  (intracellular)
   Genes: Nos7524_1534 or Nos7524_1576

19. IMP:NAD+ oxidoreductase (MNXR3100_i), EC 1.1.1.205
   H(+) + NADH(2-) + 5'-xanthylate(2-) <=> IMP(2-) + H2O + NAD(+)  (intracellular)
   Genes: Nos7524_4067

20. Inosine 5'-triphosphate pyrophosphohydrolase (MNXR3904_i), EC 3.6.1.-, 3.6.1.19, 3.6.1.8
   H2O + ITP(3-) <=> H(+) + diphosphate(3-) + IMP(2-)  (intracellular)
   Genes: Nos7524_1155 or Nos7524_4488

21. IMP 1,2-hydrolase (decyclizing) (MNXR3099_i), EC 2.1.2.3, 3.5.4.10
   IMP(2-) + H2O <=> 5-formamido-1-(5-phospho-D-ribosyl)imidazole-4-carboxamide(2-)  (intracellular)
   Genes: Nos7524_3432

22. 10-Formyltetrahydrofolate:5'-phosphoribosyl-5-amino-4-imidazolecarboxamide formyltransferase (MNXR588_i), EC 2.1.2.3
   10-formyltetrahydrofolate(2-) + 5-amino-1-(5-phospho-D-ribosyl)imidazole-4-carboxamide(2-) <=> 5-formamido-1-(5-phospho-D-ribosyl)imidazole-4-carboxamide(2-) + (6S)-5,6,7,8-tetrahydrofolate  (intracellular)
   Genes: Nos7524_3432 or Nos7524_4849 or Nos7524_5494

23. 5-formaminoimidazole-4-carboxamide-1-beta-D-ribofuranosyl 5'-monophosphate synthetase (MNXR589_i), EC 6.3.4.-
   ATP + 5-amino-1-(5-phospho-D-ribosyl)imidazole-4-carboxamide(2-) + formate <=> 5-formamido-1-(5-phospho-D-ribosyl)imidazole-4-carboxamide(2-) + ADP + phosphate  (intracellular)
   Genes: Nos7524_3432

24. 10-Formyltetrahydrofolate:5'-phosphoribosylglycinamide formyltransferase (MNXR2551_i), EC 2.1.2.2
   H(+) + N(2)-formyl-N(1)-(5-phospho-D-ribosyl)glycinamide(2-) + (6S)-5,6,7,8-tetrahydrofolate <=> 10-formyltetrahydrofolate(2-) + N(1)-(5-phospho-D-ribosyl)glycinamide(1-)  (intracellular)
   Genes: Nos7524_4849 or Nos7524_5494 or Nos7524_3432

25. 5-Phospho-D-ribosylamine:glycine ligase (ADP-forming) (MNXR4421_i), EC 6.3.4.13
   H(+) + N(1)-(5-phospho-D-ribosyl)glycinamide(1-) + ADP + phosphate <=> glycine + ATP + 5-phosphonato-D-ribosylaminium(1-)  (intracellular)
   Genes: Nos7524_0675

26. Deoxyadenosine 5'-triphosphate:DNA deoxynucleotidyltransferase (DNA-directed) (MNXR14582_i), EC 2.7.7.7
   diphosphate(3-) + DNA <=> dATP + DNA  (intracellular)
   Genes: Nos7524_0002 or Nos7524_0537 or Nos7524_0574 or Nos7524_2078 or Nos7524_2850 or Nos7524_4016 or Nos7524_5087

27. ATP:dADP phosphotransferase (MNXR55765_i), EC 2.7.4.6
   ATP + dADP <=> dATP + ADP  (intracellular)
   Genes: Nos7524_3354 or Nos7524_1855 or Nos7524_2525 or Nos7524_5250

28. dATP:pyruvate 2-O-phosphotransferase (MNXR59224_i), EC 2.7.1.40
   pyruvate + dATP <=> H(+) + dADP + phosphoenolpyruvate  (intracellular)
   Genes: Nos7524_1855 or Nos7524_2525 or Nos7524_5250 or Nos7524_3354

29. ATP:dAMP phosphotransferase (MNXR55198_i), EC 2.7.4.11, 2.7.4.3
   dADP + ADP <=> ATP + dAMP  (intracellular)
   Genes: Nos7524_0471 or Nos7524_4946

30. 2'-Deoxyadenosine 5'-monophosphate phosphohydrolase (MNXR3879_i), EC 3.1.3.5
   H2O + dAMP <=> 2'-deoxyadenosine + phosphate  (intracellular)
   Genes: Nos7524_1534 or Nos7524_1576

31. ATP:deoxyadenosine 5'-phosphotransferase (MNXR1405_i), EC 2.7.1.74, 2.7.1.76
   H(+) + dAMP + ADP <=> ATP + 2'-deoxyadenosine  (intracellular)
   Genes: Nos7524_1534 or Nos7524_1576

32. dGTP:pyruvate 2-O-phosphotransferase (MNXR59293_i), EC 2.7.1.40
   pyruvate + dGTP(3-) <=> H(+) + dGDP + phosphoenolpyruvate  (intracellular)
   Genes: Nos7524_1855 or Nos7524_2525 or Nos7524_5250 or Nos7524_3354

33. ATP:dGMP phosphotransferase (MNXR55214_i), EC 2.7.4.12, 2.7.4.8
   dGDP + ADP <=> ATP + dGMP(2-)  (intracellular)
   Genes: Nos7524_1394

34. 2'-Deoxyguanosine 5'-monophosphate phosphohydrolase (MNXR3881_i), EC 3.1.3.2, 3.1.3.31, 3.1.3.5, 3.1.3.6, 3.6.1.11
   H2O + dGMP(2-) <=> 2'-deoxyguanosine + phosphate  (intracellular)
   Genes: Nos7524_1534 or Nos7524_1576

35. ATP:deoxyguanosine 5'-phosphotransferase (MNXR1527_i), EC 2.7.1.113, 2.7.1.74
   H(+) + dGMP(2-) + ADP <=> ATP + 2'-deoxyguanosine  (intracellular)
   Genes: Nos7524_1534 or Nos7524_1576

36. 2'-Deoxyguanosine 5'-triphosphate diphosphohydrolase (MNXR3894_i), EC 3.5.4.25, 3.6.1.-, 3.6.1.19, 3.6.1.23, 3.6.1.55, 3.6.1.56
   H2O + dGTP(3-) <=> H(+) + diphosphate(3-) + dGMP(2-)  (intracellular)
   Genes: Nos7524_1155 or Nos7524_4488

37. AMP:diphosphate phospho-D-ribosyltransferase (MNXR54984_i), EC 2.4.2.7, 2.4.2.8
   adenine + 5-phosphoribosyl diphosphate <=> diphosphate(3-) + AMP  (intracellular)
   Genes: Nos7524_2919

38. Deoxyguanosine 5'-triphosphate:DNA deoxynucleotidyltransferase (DNA-directed) (MNXR14583_i), EC 2.7.7.7
   diphosphate(3-) + DNA <=> dGTP(3-) + DNA  (intracellular)
   Genes: Nos7524_0002 or Nos7524_0537 or Nos7524_0574 or Nos7524_2078 or Nos7524_2850 or Nos7524_4016 or Nos7524_5087

39. ATP:dGDP phosphotransferase (MNXR55762_i), EC 2.7.4.6
   H(+) + ATP + dGDP <=> dGTP(3-) + ADP  (intracellular)
   Genes: Nos7524_3354 or Nos7524_1855 or Nos7524_2525 or Nos7524_5250

40. ATP:sulfate adenylyltransferase (MNXR4764_i), EC 2.7.7.4
   H(+) + ATP + sulfate <=> diphosphate(3-) + adenosine 5'-phosphosulfate  (intracellular)
   Genes: Nos7524_0694

41. APS:ATP adenylyltransferase (MNXR14853_i), EC 2.7.7.53
   P(1),P(4)-bis(5'-adenosyl) tetraphosphate(4-) + sulfate <=> adenosine 5'-phosphosulfate + ATP  (intracellular)
   Genes: Nos7524_0653

42. ATP:adenylylsulfate 3'-phosphotransferase (MNXR513_i), EC 2.7.1.25
   H(+) + 3'-phosphoadenosine-5'-phosphosulfate + ADP <=> adenosine 5'-phosphosulfate + ATP  (intracellular)
   Genes: Nos7524_2440 or Nos7524_0518

43. GTP diphosphohydrolase (diphosphate-forming) (MNXR3897_i), EC 3.5.4.25, 3.6.1.19, 3.6.1.55, 3.6.1.8, 3.6.1.9
   H2O + GTP <=> H(+) + diphosphate(3-) + GMP(3-)  (intracellular)
   Genes: Nos7524_1155 or Nos7524_4488

44. Guanosine 5'-monophosphate phosphohydrolase (MNXR3882_i), EC 3.1.3.1, 3.1.3.2, 3.1.3.25, 3.1.3.31, 3.1.3.5, 3.1.3.6, 3.6.1.11
   guanosine + phosphate <=> GMP(3-) + H2O  (intracellular)
   Genes: Nos7524_1534 or Nos7524_1576

45. GMP:diphosphate 5-phospho-alpha-D-ribosyltransferase (MNXR55611_i), EC 2.4.2.22, 2.4.2.7, 2.4.2.8
   guanine + 5-phosphoribosyl diphosphate <=> diphosphate(3-) + GMP(3-)  (intracellular)
   Genes: Nos7524_2919

46. XTP pyrophosphohydrolase (MNXR3896_i), EC 3.6.1.-, 3.6.1.19
   H(+) + diphosphate(3-) + 5'-xanthylate(2-) <=> XTP(3-) + H2O  (intracellular)
   Genes: Nos7524_1155 or Nos7524_4488

47. 2'-Deoxyinosine-5'-triphosphate pyrophosphohydrolase (MNXR55792_i), EC 3.6.1.-, 3.6.1.19
   dITP + H2O <=> H(+) + diphosphate(3-) + dIMP  (intracellular)
   Genes: Nos7524_1155 or Nos7524_4488

48. 1-(5'-Phosphoribosyl)-5-amino-4-imidazolecarboxamide:pyrophosphate phosphoribosyltransferase (MNXR54985_i), EC 2.4.2.7
   5-phosphoribosyl diphosphate + 5-amino-4-imidazolecarboxyamide <=> diphosphate(3-) + 5-amino-1-(5-phospho-D-ribosyl)imidazole-4-carboxamide(2-)  (intracellular)
   Genes: Nos7524_2919

49. 1-(5'-Phosphoribosyl)-5-amino-4-(N-succinocarboxamide)-imidazole AMP-lyase (MNXR515_i), EC 4.3.2.2
   (2S)-2-[5-amino-1-(5-O-phosphonato-beta-D-ribosyl)imidazole-4-carboxamido]succinate <=> 5-amino-1-(5-phospho-D-ribosyl)imidazole-4-carboxamide(2-) + fumarate(2-)  (intracellular)
   Genes: Nos7524_2380

50. hypoxanthine:NAD+ oxidoreductase (MNXR3054_i), EC 1.1.1.204, 1.17.1.4
   H2O + hypoxanthine + NAD(+) <=> H(+) + NADH(2-) + 9H-xanthine  (intracellular)
   Genes: Nos7524_1994 or Nos7524_1995 or Nos7524_1996

51. xanthine:NAD+ oxidoreductase (MNXR5348_i), EC 1.1.1.204, 1.17.1.4
   H(+) + NADH(2-) + 7,9-dihydro-1H-purine-2,6,8(3H)-trione <=> 9H-xanthine + H2O + NAD(+)  (intracellular)
   Genes: Nos7524_1994 or Nos7524_1995 or Nos7524_1996

52. Hypoxanthine:oxygen oxidoreductase (MNXR5351_i), EC 1.17.1.4, 1.17.3.2, 1.2.3.11
   H2O + hypoxanthine + dioxygen <=> 9H-xanthine + hydrogen peroxide  (intracellular)
   Genes: Nos7524_1994 or Nos7524_1995 or Nos7524_1996

53. Xanthine:oxygen oxidoreductase (MNXR5352_i), EC 1.17.3.2
   hydrogen peroxide + 7,9-dihydro-1H-purine-2,6,8(3H)-trione <=> 9H-xanthine + H2O + dioxygen  (intracellular)
   Genes: Nos7524_1994 or Nos7524_1995 or Nos7524_1996

54. Adenine aminohydrolase (MNXR473_i), EC 3.5.4.2
   H(+) + adenine + H2O <=> NH4(+) + hypoxanthine  (intracellular)
   Genes: Nos7524_2207

55. Urea amidohydrolase (MNXR5297_i), EC 3.5.1.5
   2 H(+) + urea + H2O <=> CO(2) + 2 NH4(+)  (intracellular)
   Genes: Nos7524_1594 or Nos7524_1595 or Nos7524_1597

56. Xanthosine 5'-phosphate phosphohydrolase (MNXR3872_i), EC 3.1.3.5
   H2O + 5'-xanthylate(2-) <=> xanthosine + phosphate  (intracellular)
   Genes: Nos7524_1534 or Nos7524_1576

57. ATP:GDP phosphotransferase (MNXR55757_i), EC 2.7.4.6, 2.7.4.8
   H(+) + GTP + ADP <=> ATP + GDP(2-)  (intracellular)
   Genes: Nos7524_3354 or Nos7524_1855 or Nos7524_2525 or Nos7524_5250

58. ATP:D-ribose-5-phosphate diphosphotransferase (MNXR55861_i), EC 2.7.6.1
   H(+) + AMP + 5-phosphoribosyl diphosphate <=> ATP + D-ribose 5-phosphate  (intracellular)
   Genes: Nos7524_3866

59. ADP-ribose ribophosphohydrolase (MNXR54983_i), EC 3.6.1.-, 3.6.1.13, 3.6.1.21, 3.6.1.53
   H2O + ADP-D-ribose <=> 2 H(+) + AMP + D-ribose 5-phosphate  (intracellular)
   Genes: Nos7524_0392

60. 1-(5-Phosphoribosyl)-5-amino-4-carboxyimidazole:L-aspartate ligase (ADP-forming) (MNXR4425_i), EC 6.3.2.6
   H(+) + (2S)-2-[5-amino-1-(5-O-phosphonato-beta-D-ribosyl)imidazole-4-carboxamido]succinate + ADP + phosphate <=> ATP + L-aspartate(1-) + 5-amino-1-(5-phosphonato-D-ribosyl)imidazole-4-carboxylate  (intracellular)
   Genes: Nos7524_0172

61. 5-carboxyamino-1-(5-phospho-D-ribosyl)imidazole carboxymutase (MNXR591_i), EC 5.4.99.18
   5-amino-1-(5-phosphonato-D-ribosyl)imidazole-4-carboxylate <=> 5-carboxylatoamino-1-(5-O-phosphonato-D-ribosyl)imidazole(3-)  (intracellular)
   Genes: Nos7524_1091

62. ATP:ADP phosphatransferase (MNXR883_i), EC 2.4.2.12, 2.7.4.6, 3.6.4.10
   ATP + ADP <=> ATP + ADP  (intracellular)
   Genes: Nos7524_3354 or Nos7524_1855 or Nos7524_2525 or Nos7524_5250

63. ATP:AMP phosphotransferase (MNXR479_i), EC 2.7.4.3
   AMP + ATP <=> 2 ADP  (intracellular)
   Genes: Nos7524_0471 or Nos7524_4946

64. ATP:IDP phosphotransferase (MNXR55766_i), EC 2.7.4.6
   H(+) + ATP + IDP <=> ITP(3-) + ADP  (intracellular)
   Genes: Nos7524_3354

65. Allantoin amidohydrolase (MNXR55024_i), EC 3.5.2.5
   H2O + Allantoin <=> H(+) + allantoate  (intracellular)
   Genes: Nos7524_3407

66. guanosine 3'-diphosphate 5'-triphosphate 5'-phosphohydrolase (MNXR55609_i), EC 3.6.1.11, 3.6.1.40
   2 H(+) + guanosine 3',5'-bis(diphosphate) + phosphate <=> H(+) + guanosine 3'-diphosphate 5'-triphosphate + H2O  (intracellular)
   Genes: Nos7524_5245

67. ATP:GTP 3'-diphosphotransferase (MNXR55610_i), EC 2.7.6.5
   H(+) + AMP + guanosine 3'-diphosphate 5'-triphosphate <=> ATP + GTP  (intracellular)
   Genes: Nos7524_4480

68. ATP:dIDP phosphotransferase (MNXR55758_i), EC 2.7.4.6
   dIDP + ATP <=> dITP + ADP  (intracellular)
   Genes: Nos7524_3354

69. ADP:ATP adenylyltransferase (MNXR886_i), EC 2.7.7.53
   H(+) + ATP + ADP <=> P(1),P(4)-bis(5'-adenosyl) tetraphosphate(4-) + phosphate  (intracellular)
   Genes: Nos7524_0653

70. ATP:adenosine 5'-phosphotransferase (MNXR486_i), EC 2.7.1.20, 2.7.1.74
   H(+) + AMP + ADP <=> adenosine + ATP  (intracellular)
   Genes: Nos7524_1534 or Nos7524_1576

71. Adenosine 5'-monophosphate phosphohydrolase (MNXR3880_i), EC 3.1.3.1, 3.1.3.2, 3.1.3.31, 3.1.3.5, 3.1.3.6, 3.6.1.11, 3.6.1.5, 3.6.1.9
   adenosine + phosphate <=> AMP + H2O  (intracellular)
   Genes: Nos7524_1534 or Nos7524_1576